# Folate biosynthesis - Novosphingobium sp. EMRT-2
KEGG pathway nor00790
Organism: Novosphingobium sp. EMRT-2 (Prokaryotes > Bacteria > Alphaproteobacteria > Novosphingobium)
Genes are placed on KEGG's reference pathway by orthology. The organism may not use every step.
Class: Metabolism > Metabolism of cofactors and vitamins

Molybdenum cofactor biosynthesis, GTP => molybdenum cofactor (module M00880, complete in this genome):
1. GTP => (8S)-3',8-Cyclo-7,8-dihydroguanosine 5'-triphosphate. GTP + S-Adenosyl-L-methionine + Reduced acceptor <=> (8S)-3',8-Cyclo-7,8-dihydroguanosine 5'-triphosphate + 5'-Deoxyadenosine + L-Methionine + Acceptor (R09394, EC 4.1.99.22). Catalysed by GTP 3',8-cyclase: moaA (FA702_14550).
2. (8S)-3',8-Cyclo-7,8-dihydroguanosine 5'-triphosphate => Precursor Z. (8S)-3',8-Cyclo-7,8-dihydroguanosine 5'-triphosphate + H2O <=> Precursor Z + Diphosphate (R11372, EC 4.6.1.17). Catalysed by cyclic pyranopterin monophosphate synthase: moaC (FA702_03015).
3. Precursor Z => Molybdopterin. Precursor Z + 2 Thiocarboxy-[sulfur-carrier protein] <=> Molybdopterin + 2 Sulfur-carrier protein (R09395, EC 2.8.1.12). Catalysed by molybdopterin synthase catalytic subunit: FA702_14560.
4. Molybdopterin => Adenylated molybdopterin. ATP + Molybdopterin <=> Diphosphate + Adenylated molybdopterin (R09726, EC 2.7.7.75). Catalysed by molybdopterin adenylyltransferase: moaB (FA702_03575).
5. Adenylated molybdopterin => Molybdoenzyme molybdenum cofactor. Adenylated molybdopterin + Molybdate <=> Molybdoenzyme molybdenum cofactor + AMP + H2O (R09735, EC 2.10.1.1). Catalysed by molybdopterin molybdotransferase: FA702_03020.

Tetrahydrofolate biosynthesis, GTP => THF (module M00126, partly present):
1. GTP => Formamidopyrimidine nucleoside triphosphate. GTP + H2O <=> Formamidopyrimidine nucleoside triphosphate (R00428, EC 3.5.4.16). Catalysed by GTP cyclohydrolase IA: folE (FA702_02700).
2. Formamidopyrimidine nucleoside triphosphate => 2,5-Diaminopyrimidine nucleoside triphosphate. Formamidopyrimidine nucleoside triphosphate + H2O <=> 2,5-Diaminopyrimidine nucleoside triphosphate + Formate (R05046, EC 3.5.4.16). Catalysed by GTP cyclohydrolase IA: folE.
3. 2,5-Diaminopyrimidine nucleoside triphosphate <=> 2,5-Diamino-6-(5'-triphosphoryl-3',4'-trihydroxy-2'-oxopentyl)-amino-4-oxopyrimidine (R05048, EC 3.5.4.16). Catalysed by GTP cyclohydrolase IA: folE.
4. 2,5-Diamino-6-(5'-triphosphoryl-3',4'-trihydroxy-2'-oxopentyl)-amino-4-oxopyrimidine => 7,8-Dihydroneopterin 3'-triphosphate. 7,8-Dihydroneopterin 3'-triphosphate + H2O <=> 2,5-Diamino-6-(5'-triphosphoryl-3',4'-trihydroxy-2'-oxopentyl)-amino-4-oxopyrimidine (R04639, EC 3.5.4.16). Catalysed by GTP cyclohydrolase IA: folE.
5. 7,8-Dihydroneopterin 3'-triphosphate => Dihydroneopterin phosphate. Reaction R04638. No gene is listed for this step.
6. Dihydroneopterin phosphate => 7,8-Dihydroneopterin. Reaction R04621. No gene is listed for this step.
- Alternative to steps 5-6: 7,8-Dihydroneopterin 3'-triphosphate => 7,8-Dihydroneopterin. 7,8-Dihydroneopterin 3'-triphosphate + 3 H2O <=> 7,8-Dihydroneopterin + 3 Orthophosphate (R04620, EC 3.1.3.1). Catalysed by alkaline phosphatase D: FA702_09605.
7. 7,8-Dihydroneopterin => 6-(Hydroxymethyl)-7,8-dihydropterin. Reaction R03504. No gene is listed for this step.
8. 6-(Hydroxymethyl)-7,8-dihydropterin => 6-Hydroxymethyl-7,8-dihydropterin diphosphate. ATP + 6-(Hydroxymethyl)-7,8-dihydropterin <=> AMP + 6-Hydroxymethyl-7,8-dihydropterin diphosphate (R03503, EC 2.7.6.3). Catalysed by 2-amino-4-hydroxy-6-hydroxymethyldihydropteridine diphosphokinase: folK (FA702_08030).
9. From the product of step 7: 6-(Hydroxymethyl)-7,8-dihydropterin => Dihydropteroate. 6-(Hydroxymethyl)-7,8-dihydropterin + 4-Aminobenzoate <=> Dihydropteroate + H2O (R03066, EC 2.5.1.15). Catalysed by dihydropteroate synthase: folP (FA702_16975).
10. From the product of step 8: 6-Hydroxymethyl-7,8-dihydropterin diphosphate => Dihydropteroate. 6-Hydroxymethyl-7,8-dihydropterin diphosphate + 4-Aminobenzoate <=> Diphosphate + Dihydropteroate (R03067, EC 2.5.1.15). Catalysed by dihydropteroate synthase: folP.
11. Dihydropteroate => Dihydrofolate. ATP + Dihydropteroate + L-Glutamate <=> ADP + Orthophosphate + Dihydrofolate (R02237, EC 6.3.2.12, 6.3.2.17). Catalysed by dihydrofolate synthase / folylpolyglutamate synthase: FA702_00735.
12. Dihydrofolate <=> Tetrahydrofolate. Tetrahydrofolate + NAD+ <=> Dihydrofolate + NADH + H+ (R00936, EC 1.5.1.3). Catalysed by dihydrofolate reductase: FA702_12220. Alternatively: Tetrahydrofolate + NADP+ <=> Dihydrofolate + NADPH + H+ (R00939, EC 1.5.1.3). Catalysed by dihydrofolate reductase: FA702_12220.

PreQ1 biosynthesis, GTP => 7-Aminomethyl-7-deazaguanine (module M00988, partly present):
1. GTP => Formamidopyrimidine nucleoside triphosphate. Reaction R00428 (folE), as in step 1 of module M00126.
2. Formamidopyrimidine nucleoside triphosphate => 2,5-Diaminopyrimidine nucleoside triphosphate. Reaction R05046 (folE), as in step 2 of module M00126.
3. 2,5-Diaminopyrimidine nucleoside triphosphate => 2,5-Diamino-6-(5'-triphosphoryl-3',4'-trihydroxy-2'-oxopentyl)-amino-4-oxopyrimidine. Reaction R05048 (folE), as in step 3 of module M00126.
4. 2,5-Diamino-6-(5'-triphosphoryl-3',4'-trihydroxy-2'-oxopentyl)-amino-4-oxopyrimidine => 7,8-Dihydroneopterin 3'-triphosphate. Reaction R04639 (folE), as in step 4 of module M00126.
5. 7,8-Dihydroneopterin 3'-triphosphate => 6-Carboxy-5,6,7,8-tetrahydropterin. Reaction R09959. No gene is listed for this step.
6. 6-Carboxy-5,6,7,8-tetrahydropterin => 7-Carboxy-7-carbaguanine. 6-Carboxy-5,6,7,8-tetrahydropterin <=> 7-Carboxy-7-carbaguanine + Ammonia (R10002, EC 4.3.99.3). Catalysed by 7-carboxy-7-deazaguanine synthase: FA702_07790.
7. 7-Carboxy-7-carbaguanine => 7-Cyano-7-carbaguanine. 2 ATP + Ammonia + 7-Carboxy-7-carbaguanine <=> 2 AMP + 2 Diphosphate + 7-Cyano-7-carbaguanine (R09978, EC 6.3.4.20). Catalysed by 7-cyano-7-deazaguanine synthase: queC (FA702_08305).
8. 7-Cyano-7-carbaguanine => 7-Aminomethyl-7-carbaguanine. 7-Aminomethyl-7-carbaguanine + 2 NADP+ <=> 7-Cyano-7-carbaguanine + 2 NADPH + 2 H+ (R07605, EC 1.7.1.13). Catalysed by 7-cyano-7-deazaguanine reductase: queF (FA702_08870).

Further reactions:
- GTP => 2,5-Diamino-6-(5-phospho-D-ribosylamino)pyrimidin-4(3H)-one. GTP + 4 H2O <=> Formate + 2,5-Diamino-6-(5-phospho-D-ribosylamino)pyrimidin-4(3H)-one + 2 Orthophosphate (R00425, EC 3.5.4.25). Catalysed by GTP cyclohydrolase II: ribA (FA702_08630); 3,4-dihydroxy 2-butanone 4-phosphate synthase / GTP cyclohydrolase II: ribB (FA702_04025), ribB (FA702_21130).
- Dihydrofolate <=> Folate. Dihydrofolate + NAD+ <=> Folate + NADH + H+ (R02235, EC 1.5.1.3). Catalysed by dihydrofolate reductase: FA702_12220.
- Folate => Tetrahydrofolate. Tetrahydrofolate + 2 NAD+ <=> Folate + 2 NADH + 2 H+ (R00937, EC 1.5.1.3). Catalysed by dihydrofolate reductase: FA702_12220.
- Tetrahydrofolate <=> THF-L-glutamate. ATP + Tetrahydrofolate + L-Glutamate <=> ADP + Orthophosphate + THF-L-glutamate (R00942, EC 6.3.2.17). Catalysed by dihydrofolate synthase / folylpolyglutamate synthase: FA702_00735.
- Folate => Tetrahydrofolate. Tetrahydrofolate + 2 NADP+ <=> Folate + 2 NADPH + 2 H+ (R00940, EC 1.5.1.3). Catalysed by dihydrofolate reductase: FA702_12220.
- Dihydrofolate <=> Folate. Dihydrofolate + NADP+ <=> Folate + NADPH + H+ (R02236, EC 1.5.1.3). Catalysed by dihydrofolate reductase: FA702_12220.
- Tetrahydrobiopterin => 4a-Hydroxytetrahydrobiopterin. L-Phenylalanine + Tetrahydrobiopterin + Oxygen <=> L-Tyrosine + 4a-Hydroxytetrahydrobiopterin (R07211, EC 1.14.16.1). Catalysed by phenylalanine-4-hydroxylase: FA702_07505.
- 4a-Hydroxytetrahydrobiopterin => Dihydrobiopterin. 4a-Hydroxytetrahydrobiopterin <=> Dihydrobiopterin + H2O (R04734, EC 4.2.1.96). Catalysed by 4a-hydroxytetrahydrobiopterin dehydratase: FA702_15025.
- 7,8-Dihydrobiopterin => Tetrahydrobiopterin. Tetrahydrobiopterin + NADP+ <=> 7,8-Dihydrobiopterin + NADPH + H+ (R11765, EC 1.5.1.3). Catalysed by dihydrofolate reductase: FA702_12220.
- Molybdoenzyme molybdenum cofactor => Guanylyl molybdenum cofactor. Molybdoenzyme molybdenum cofactor + GTP <=> Guanylyl molybdenum cofactor + Diphosphate (R11581, EC 2.7.7.77). Catalysed by molybdenum cofactor guanylyltransferase: FA702_09670.
- Molybdoenzyme molybdenum cofactor => Cytidylyl molybdenum cofactor. Molybdoenzyme molybdenum cofactor + CTP <=> Cytidylyl molybdenum cofactor + Diphosphate (R11582, EC 2.7.7.76). Catalysed by molybdenum cofactor cytidylyltransferase: FA702_12520.
- Chorismate => 4-Amino-4-deoxychorismate. Chorismate + L-Glutamine <=> 4-Amino-4-deoxychorismate + L-Glutamate (R01716, EC 2.6.1.85). Catalysed by para-aminobenzoate synthetase / 4-amino-4-deoxychorismate lyase: pabB (FA702_12955).
- 4-Amino-4-deoxychorismate => 4-Aminobenzoate. 4-Amino-4-deoxychorismate <=> 4-Aminobenzoate + Pyruvate (R05553, EC 4.1.3.38). Catalysed by para-aminobenzoate synthetase / 4-amino-4-deoxychorismate lyase: pabB.
- THF-polyglutamate <=> THF-polyglutamate. ATP + THF-polyglutamate(n) + L-Glutamate <=> ADP + Orthophosphate + THF-polyglutamate(n+1) (R04241, EC 6.3.2.17). Catalysed by dihydrofolate synthase / folylpolyglutamate synthase: FA702_00735.

Modules complete in this genome:
- Molybdenum cofactor biosynthesis, GTP => molybdenum cofactor (M00880)
